One subsystem of 2702.327 (emmamglass/Gardnerella_Pangenome), a genome-scale metabolic model of Gardnerella vaginalis: 66 reactions and 68 genes.
The model file names no subsystems; reactions are grouped by the subsystem or pathway that their identifiers have in BiGG, VMH, KEGG or MetaCyc, so a group may be only a fragment of its pathway.
Identifiers like aba:Acid345_2395 are KEGG genes, often of other species, which seem to stand in for this genome's matching genes.

1. Adenylate Cyclase, Nucleus, EC 4.6.1.1
   ATP → cAMP + PPi + H+  (cytosol)
   Genes: aba:Acid345_2395 or arp:NIES39_A07050 or ter:Tery_3412

2. Guanylate Cyclase, Nucleus, EC 4.6.1.1, 4.6.1.2
   GTP → cGMP + PPi + H+  (cytosol)
   Genes: aba:Acid345_2395 or arp:NIES39_A07050 or ter:Tery_3412

3. 2'-Deoxyinosine-5'-triphosphate pyrophosphohydrolase, EC 3.6.1.-, 3.6.1.19
   dITP + H2O → dIMP + PPi + 2 H+  (cytosol)
   Genes: cst:CLOST_0588 or gvh:HMPREF9231_1158

4. GTP diphosphohydrolase (diphosphate-forming), EC 3.6.1.19, 3.6.1.8
   H2O + GTP → GMP + PPi + 2 H+  (cytosol)
   Genes: cst:CLOST_0588 or gvh:HMPREF9231_1158

5. 5'-AMP nucleotidase, EC 3.1.3.5
   H2O + GMP ⇌ Phosphate + Guanosine  (cytosol)
   Genes: bih:BIP78_1623

6. Guanosine ribohydrolase, EC 3.2.2.1
   Guanosine + H2O ⇌ Guanine + beta-D-Ribofuranose  (cytosol)
   Genes: gvg:HMPREF0421_21146 or gvh:HMPREF9231_0670 or tta:Theth_1215 or gvh:HMPREF9231_1032

7. Diphosphate 5-Phospho-Alpha-D-Ribosyltransferase, EC 2.4.2.22, 2.4.2.7, 2.4.2.8
   PRPP + Guanine → PPi + H+ + GMP  (cytosol)
   Genes: syf:Synpcc7942_2454 or gvg:HMPREF0421_20441 or gvg:HMPREF0421_20854 or gvh:HMPREF9231_0433

8. Guanylate Kinase, EC 2.7.4.8
   ATP + H+ + GMP ⇌ ADP + GDP  (cytosol)
   Genes: gvg:HMPREF0421_20760

9. Inosinase, EC 3.2.2.1, 3.2.2.2
   Inosine + H2O ⇌ HYXN + beta-D-Ribofuranose  (cytosol)
   Genes: gvg:HMPREF0421_21146 or gvh:HMPREF9231_0670 or tta:Theth_1215 or gvh:HMPREF9231_1032

10. Hypoxanthine Phosphoribosyltransferase, EC 2.4.2.8
   PRPP + HYXN → PPi + H+ + IMP  (cytosol)
   Genes: gvg:HMPREF0421_20441

11. 5'-AMP nucleotidase, EC 3.1.3.5, 3.1.3.99
   H2O + IMP ⇌ Phosphate + Inosine  (cytosol)
   Genes: bih:BIP78_1623

12. ADENYLOSUCCINATE-SYNTHASE-RXN, EC 6.3.4.4
   GTP + L-Aspartate + IMP → Phosphate + GDP + 2 H+ + Adenylosuccinate  (cytosol)
   Genes: gvg:HMPREF0421_20055

13. 6-N-(1,2-dicarboxyethyl)AMP AMP-lyase, EC 4.3.2.2
   Adenylosuccinate ⇌ AMP + Fumarate  (cytosol)
   Genes: gvg:HMPREF0421_20644

14. 6-N-(1,2-Dicarboxyethyl)Amp Amp-Lyase, EC 4.3.2.2
   SAICAR ⇌ Fumarate + AICAR  (cytosol)
   Genes: gvg:HMPREF0421_20644

15. 10-Formyltetrahydrofolate:5'-phosphoribosyl-5-amino-4-, EC 2.1.2.3
   10-Formyltetrahydrofolate + AICAR ⇌ FAICAR + Tetrahydrofolate  (cytosol)
   Genes: gvh:HMPREF9231_0718

16. Phosphoribosylglycinamide Formyltransferase, EC 2.1.2.2
   10-Formyltetrahydrofolate + GAR ⇌ H+ + Tetrahydrofolate + N-Formyl-GAR  (cytosol)
   Genes: gvh:HMPREF9231_0696

17. Phosphoribosylformylglycinamidine Synthase, EC 6.3.5.3
   H2O + ATP + L-Glutamine + N-Formyl-GAR → ADP + Phosphate + L-Glutamate + H+ + 5'-Phosphoribosylformylglycinamidine  (cytosol)
   Genes: gvh:HMPREF9231_0694

18. Phosphoribosylformylglycinamidine Cyclo-Ligase, EC 6.3.3.1
   5'-Phosphoribosylformylglycinamidine + ATP ⇌ AIR + ADP + Phosphate + H+  (cytosol)
   Genes: erm:EYR00_11420 or clt:CM240_2724 or gvh:HMPREF9231_0692 or ruk:A4V00_16220

19. 5-Amino-1-(5-Phospho-D-Ribosyl)Imidazole:Carbon-Dioxide Ligase (Adp-Forming), EC 6.3.4.18
   ATP + H2CO3 + AIR → 5-phosphoribosyl-5-carboxyaminoimidazole + ADP + Phosphate + 2 H+  (cytosol)
   Genes: gvg:HMPREF0421_20882

20. IMP 1,2-hydrolase (decyclizing), EC 2.1.2.3, 3.5.4.10
   FAICAR → H2O + IMP  (cytosol)
   Genes: gvh:HMPREF9231_0718

21. IMP dehydrogenase, EC 1.1.1.205
   H2O + NAD + IMP ⇌ NADH + H+ + XMP  (cytosol)
   Genes: gvg:HMPREF0421_20943 or gvh:HMPREF9231_0768

22. Xanthosine 5'-Phosphate Phosphohydrolase, EC 3.1.3.5
   H2O + XMP → Phosphate + Xanthosine  (cytosol)
   Genes: bih:BIP78_1623

23. RXN0-363, EC 3.2.2.1, 3.2.2.8
   Xanthosine + H2O ⇌ D-Ribose + XAN  (cytosol)
   Genes: gvg:HMPREF0421_21146 or gvh:HMPREF9231_0670 or tta:Theth_1215 or gvh:HMPREF9231_1032

24. Xmp:Pyrophosphate Phosphoribosyltransferase, EC 2.4.2.22, 2.4.2.8
   PRPP + XAN → PPi + H+ + XMP  (cytosol)
   Genes: gvg:HMPREF0421_20441 or gvh:HMPREF9231_0433

25. Gmp Synthetase, EC 6.3.4.1, 6.3.5.2
   ATP + NH3 + XMP → PPi + AMP + 3 H+ + GMP  (cytosol)
   Genes: gvh:HMPREF9231_0973

26. GMP synthase, EC 6.3.5.2
   H2O + ATP + L-Glutamine + XMP → PPi + AMP + L-Glutamate + 3 H+ + GMP  (cytosol)
   Genes: gvh:HMPREF9231_0973

27. N-Ribosyladenine Ribohydrolase, EC 3.2.2.1, 3.2.2.7
   Adenosine + H2O ⇌ Adenine + beta-D-Ribofuranose  (cytosol)
   Genes: gvg:HMPREF0421_21146 or gvh:HMPREF9231_0670 or tta:Theth_1215 or gvh:HMPREF9231_1032

28. ADENPRIBOSYLTRAN-RXN, EC 2.4.2.7, 2.4.2.8
   PRPP + Adenine → PPi + AMP + H+  (cytosol)
   Genes: syf:Synpcc7942_2454 or gvg:HMPREF0421_20441 or gvg:HMPREF0421_20854

29. Amp Phosphoribohydrolase, EC 3.2.2.4
   H2O + AMP ⇌ alpha-D-Ribose 5-phosphate + Adenine  (cytosol)
   Genes: prag:EKN56_03970

30. Inosine 5'-triphosphate pyrophosphohydrolase, EC 3.6.1.-, 3.6.1.19, 3.6.1.8
   ITP + H2O → IMP + PPi + 2 H+  (cytosol)
   Genes: cst:CLOST_0588 or gvh:HMPREF9231_1158

31. AMP polynucleotidylexotransferase, EC 2.7.7.19, 2.7.7.48, 2.7.7.6
   PPi → ATP  (cytosol)
   Genes: gvh:HMPREF9231_0803 or gvg:HMPREF0421_21209 or gvg:HMPREF0421_21258 or gvh:HMPREF9231_0331

32. Gtp:Rna Guanylyltransferase (Dna-Directed), EC 2.7.7.48, 2.7.7.6
   PPi → GTP  (cytosol)
   Genes: gvh:HMPREF9231_0803 or gvg:HMPREF0421_21209 or gvg:HMPREF0421_21258 or gvh:HMPREF9231_0331

33. 5'-Nucleotidase, EC 3.1.3.5
   H2O + AMP → Phosphate + Adenosine  (cytosol)
   Genes: bih:BIP78_1623

34. 2'-Deoxyadenosine 5'-monophosphate phosphohydrolase, EC 3.1.3.5
   dAMP + H2O → Deoxyadenosine + Phosphate  (cytosol)
   Genes: bih:BIP78_1623

35. Deoxyadenosine 5'-Triphosphate:Dna Deoxynucleotidyltransferase (Dna-Directed), EC 2.7.7.7
   PPi → dATP  (cytosol)
   Genes: brm:Bmur_2247 or gvh:HMPREF9231_0002 or sphd:HY78_02190 or gvh:HMPREF9231_1282 or gvg:HMPREF0421_21184 or sti:Sthe_0940 or hho:HydHO_0530 or gvh:HMPREF9231_0826 or gvh:HMPREF9231_1326 or gvg:HMPREF0421_20562 or gvg:HMPREF0421_20519

36. dATP:pyruvate 2-O-phosphotransferase, EC 2.7.1.40
   Phosphoenolpyruvate + H+ + dADP ⇌ Pyruvate + dATP  (cytosol)
   Genes: gvg:HMPREF0421_20976

37. GTP:pyruvate 2-O-phosphotransferase, EC 2.7.1.40
   GDP + Phosphoenolpyruvate + H+ ⇌ Pyruvate + GTP  (cytosol)
   Genes: gvg:HMPREF0421_20976

38. dATP:pyruvate O2-phosphotransferase, EC 2.7.1.40
   Phosphoenolpyruvate + H+ + dGDP ⇌ Pyruvate + dGTP  (cytosol)
   Genes: gvg:HMPREF0421_20976

39. 2'-Deoxyguanosine 5'-triphosphate diphosphohydrolase, EC 3.6.1.-, 3.6.1.19
   dGTP + H2O → dGMP + PPi + 2 H+  (cytosol)
   Genes: cst:CLOST_0588 or gvh:HMPREF9231_1158

40. 2'-Deoxyguanosine 5'-monophosphate phosphohydrolase, EC 3.1.3.5
   H2O + dGMP → Deoxyguanosine + Phosphate  (cytosol)
   Genes: bih:BIP78_1623

41. dGTP triphosphohydrolase, EC 3.1.5.1
   H2O + dGTP ⇌ Triphosphate + Deoxyguanosine + H+  (cytosol)
   Genes: gvg:HMPREF0421_20910

42. Dgmp Phosphotransferase, EC 2.7.4.12, 2.7.4.8
   ATP + H+ + dGMP ⇌ dGDP + ADP  (cytosol)
   Genes: gvg:HMPREF0421_20760

43. 2'-Deoxyguanosine 5'-diphosphate:oxidized-thioredoxin, EC 1.17.4.1
   GDP + trdrd ⇌ H2O + dGDP + trdox  (cytosol)
   Genes: mev:Metev_0772 or gvg:HMPREF0421_21332 or gvg:HMPREF0421_21333

44. 2'-Deoxyadenosine 5'-diphosphate:oxidized-thioredoxin, EC 1.17.4.1
   ADP + trdrd ⇌ dADP + H2O + trdox  (cytosol)
   Genes: mev:Metev_0772 or gvg:HMPREF0421_21332 or gvg:HMPREF0421_21333

45. Atp:Damp Phosphotransferase, EC 2.7.4.11, 2.7.4.3
   ATP + H+ + dAMP ⇌ ADP + dADP  (cytosol)
   Genes: gvg:HMPREF0421_21262

46. Deoxyguanosine 5'-Triphosphate:Dna Deoxynucleotidyltransferase (Dna-Directed), EC 2.7.7.7
   PPi → dGTP  (cytosol)
   Genes: brm:Bmur_2247 or gvh:HMPREF9231_0002 or sphd:HY78_02190 or gvh:HMPREF9231_1282 or gvg:HMPREF0421_21184 or sti:Sthe_0940 or hho:HydHO_0530 or gvh:HMPREF9231_0826 or gvh:HMPREF9231_1326 or gvg:HMPREF0421_20562 or gvg:HMPREF0421_20519

47. 1-(5'-Phosphoribosyl)-5-Amino-4-Imidazolecarboxamide:Pyrophosphate Phosphoribosyltransferase, EC 2.4.2.7
   5-Amino-4-imidazolecarboxyamide + PRPP → AICAR + PPi + H+  (cytosol)
   Genes: syf:Synpcc7942_2454 or gvg:HMPREF0421_20854

48. Phosphoribosylaminoimidazole-Succinocarboxamide Synthetase, EC 6.3.2.6
   5'-Phosphoribosyl-4-carboxy-5-aminoimidazole + ATP + L-Aspartate → ADP + Phosphate + 2 H+ + SAICAR  (cytosol)
   Genes: gvh:HMPREF9231_0695

49. Gtp Diphosphokinase, EC 2.7.6.5
   ATP + GTP ⇌ AMP + 2 H+ + Guanosine 5'-triphosphate,3'-diphosphate  (cytosol)
   Genes: gvh:HMPREF9231_0928 or gvg:HMPREF0421_21112

50. Guanosine-5'-Triphosphate,3'-Diphosphate Pyrophosphatase, EC 3.6.1.11, 3.6.1.40
   Guanosine 5'-triphosphate,3'-diphosphate + H2O → Guanosine 3',5'-bis(diphosphate) + Phosphate + H+  (cytosol)
   Genes: gvg:HMPREF0421_20721

51. Guanosine-3',5'-bis(diphosphate) 3'-pyrophosphohydrolase, EC 3.1.7.2
   H2O + Guanosine 3',5'-bis(diphosphate) → GDP + PPi  (cytosol)
   Genes: gvh:HMPREF9231_0928

52. Polyribonucleotide:Phosphate Guanylyltransferase, EC 2.7.7.8
   Phosphate → GDP  (cytosol)
   Genes: gvg:HMPREF0421_20335

53. Polyribonucleotide:Phosphate Adenylyltransferase, EC 2.7.7.8
   Phosphate → ADP  (cytosol)
   Genes: gvg:HMPREF0421_20335

54. Sulfate Adenylyltransferase, EC 2.7.7.4
   APS + PPi → ATP + Sulfate  (cytosol)
   Genes: pmob:HG718_01310 or azt:TSH58p_03810 or abq:ABAZ39_06030 or rpe:RPE_1761 or gak:X907_0578

55. Adenylylsulfate Kinase, EC 2.7.1.25
   ATP + APS ⇌ 3-phosphoadenylylsulfate + ADP + H+  (cytosol)
   Genes: pmob:HG718_01310 or azt:TSH58p_03810 or abq:ABAZ39_06030 or rpe:RPE_1761 or gak:X907_0578

56. Glutamine Ribosylpyrophosphate 5-Phosphate Amidotransferase, EC 2.4.2.14
   H2O + L-Glutamine + PRPP → 5-Phosphoribosylamine + PPi + L-Glutamate + H+  (cytosol)
   Genes: gvg:HMPREF0421_20875

57. Phosphoribosylglycinamide Synthetase, EC 6.3.4.13
   ATP + Glycine + 5-Phosphoribosylamine → GAR + ADP + Phosphate + H+  (cytosol)
   Genes: gvg:HMPREF0421_20877

58. 5-carboxyamino-1-(5-phospho-D-ribosyl)imidazole carboxymutase, EC 5.4.99.18
   5'-Phosphoribosyl-4-carboxy-5-aminoimidazole → 5-phosphoribosyl-5-carboxyaminoimidazole + H+  (cytosol)
   Genes: gvg:HMPREF0421_20883

59. 3.6.4.9-RXN, EC 3.6.1.15, 3.6.1.3, 3.6.1.5
   H2O + ATP → ADP + Phosphate + H+  (cytosol)
   Genes: cki:Calkr_2296 or cmq:B840_02390 or cben:EG339_12470

60. Adenylokinase, EC 2.7.4.3
   ATP + AMP + H+ ⇌ 2 ADP  (cytosol)
   Genes: gvg:HMPREF0421_21262

61. APS:ATP adenylyltransferase, EC 2.7.7.53
   ATP + APS → AppppA + Sulfate + H+  (cytosol)
   Genes: sta:STHERM_c10710

62. P1,P4-Bis(5'-Adenosyl)-Tetraphosphate Adenylohydrolase, EC 3.6.1.17, 3.6.1.61
   H2O + AppppA ⇌ ATP + AMP + H+  (cytosol)
   Genes: pas:Pars_2202

63. ADP:ATP adenylyltransferase, EC 2.7.7.53
   ATP + ADP → Phosphate + H+ + AppppA  (cytosol)
   Genes: sta:STHERM_c10710

64. P1,P4-Bis(5'-nucleosyl)-tetraphosphate nucleotidohydrolase, EC 3.6.1.17
   XppppX + H2O → H+ + XMP + XTP  (cytosol)
   Genes: pas:Pars_2202

65. XTP pyrophosphohydrolase, EC 3.6.1.-, 3.6.1.19, 3.6.1.66
   XTP + H2O → XMP + PPi + 2 H+  (cytosol)
   Genes: cst:CLOST_0588 or gvh:HMPREF9231_1158

66. Bis(5'-Nucleosyl)-Tetraphosphatase (Asymmetrical), EC 3.6.1.17
   GppppG + H2O → GTP + H+ + GMP  (cytosol)
   Genes: pas:Pars_2202

Subsystem: Purine metabolism